Model Exported from COBRA Toolbox (hongzhonglu/yeast_GEM_multi_omics_analysis): Phenylalanine, tyrosine and tryptophan biosynthesis
Organism: Saccharomyces cerevisiae S288C
17 reactions and 13 genes.

1. 2-deoxy-D-arabino-heptulosonate 7-phosphate synthetase
   D-erythrose 4-phosphate + H2O + phosphoenolpyruvate → 7-phospho-2-dehydro-3-deoxy-D-arabino-heptonic acid + phosphate  (cytoplasm)
   Genes: ARO3 [YDR035W] or ARO4 [YBR249C]

2. 3-deoxy-D-arabino-heptulosonate 7-phosphate synthetase
   D-erythrose 4-phosphate + H2O + phosphoenolpyruvate → 7-phospho-2-dehydro-3-deoxy-D-arabino-heptonic acid + phosphate  (cytoplasm)
   Genes: ARO4 [YBR249C] or ARO3 [YDR035W]

3. 3-dehydroquinate synthase
   7-phospho-2-dehydro-3-deoxy-D-arabino-heptonic acid → 3-dehydroquinate + phosphate  (cytoplasm)
   Genes: ARO1 [YDR127W]

4. 3-dehydroquinate dehydratase
   3-dehydroquinate → 3-dehydroshikimate + H2O  (cytoplasm)
   Genes: ARO1 [YDR127W]

5. shikimate dehydrogenase
   3-dehydroshikimate + H+ + NADPH → NADP(+) + shikimate  (cytoplasm)
   Genes: ARO1 [YDR127W]

6. prephenate dehydrogenase (NADP)
   NADP(+) + prephenate → 3-(4-hydroxyphenyl)pyruvate + CO2 + NADPH  (cytoplasm)
   Genes: TYR1 [YBR166C]

7. shikimate kinase
   ATP + shikimate → 3-phosphoshikimic acid + ADP + H+  (cytoplasm)
   Genes: ARO1 [YDR127W]

8. 3-phosphoshikimate 1-carboxyvinyltransferase
   3-phosphoshikimic acid + phosphoenolpyruvate → 5-O-(1-carboxyvinyl)-3-phosphoshikimic acid + phosphate  (cytoplasm)
   Genes: ARO1 [YDR127W]

9. chorismate synthase
   5-O-(1-carboxyvinyl)-3-phosphoshikimic acid → chorismate + phosphate  (cytoplasm)
   Genes: ARO2 [YGL148W]

10. anthranilate synthase
   chorismate + L-glutamine → anthranilate + H+ + L-glutamate + pyruvate  (cytoplasm)
   Genes: TRP2 [YER090W] and TRP3 [YKL211C]

11. anthranilate phosphoribosyltransferase
   anthranilate + PRPP → diphosphate + N-(5-phospho-beta-D-ribosyl)anthranilate  (cytoplasm)
   Genes: TRP4 [YDR354W]

12. phosphoribosylanthranilate isomerase
   N-(5-phospho-beta-D-ribosyl)anthranilate → 1-(2-carboxyphenylamino)-1-deoxy-D-ribulose 5-phosphate  (cytoplasm)
   Genes: TRP1 [YDR007W]

13. indole-3-glycerol-phosphate synthase
   1-(2-carboxyphenylamino)-1-deoxy-D-ribulose 5-phosphate + H+ → 1-C-(indol-3-yl)glycerol 3-phosphate + CO2 + H2O  (cytoplasm)
   Genes: TRP3 [YKL211C]

14. tryptophan synthase (indoleglycerol phosphate)
   1-C-(indol-3-yl)glycerol 3-phosphate + L-serine → glyceraldehyde 3-phosphate + H2O + L-tryptophan  (cytoplasm)
   Genes: TRP5 [YGL026C]

15. phenylalanine transaminase
   2-oxoglutarate + L-phenylalanine ⇌ keto-phenylpyruvate + L-glutamate  (cytoplasm)
   Genes: ARO8 [YGL202W]
   Note: MetaNetX ID curated (PR #220)

16. chorismate mutase
   chorismate → prephenate  (cytoplasm)
   Genes: ARO7 [YPR060C]

17. prephenate dehydratase
   H+ + prephenate → CO2 + H2O + keto-phenylpyruvate  (cytoplasm)
   Genes: PHA2 [YNL316C]
   Note: MetaNetX ID curated (PR #220)

Genes: ARO3, ARO4, ARO1, TRP4, TRP2, TRP3, ARO7, ARO2, ARO8, TRP1, PHA2, TYR1, TRP5